Reactions with no subsystem in Komagataella phaffii GS115 (part 18 of 115)
Subsystem of modelPP_Hemoglobin (edkerk/pcSecYeastSpecies), a genome-scale metabolic model of Komagataella phaffii GS115. It holds 18080 reactions and 849 genes.

3335. PAS chr1-1 0459 GPI G6 sec Ubc6p Ubc7p Hrd1p Hrd3p Der1p complex
   PAS_chr1-1_0459_GPI_G6_misf_G4 => PAS_chr1-1_0459_GPI_G6_misf_G5  (endoplasmic reticulum)

3336. PAS chr1-1 0459 GPI G6 ERADM2 sec Ubc6p Ubc7p Doa10p complex
   PAS_chr1-1_0459_GPI_G6_misf_G4 => PAS_chr1-1_0459_GPI_G6_misf_G5  (endoplasmic reticulum)

3337. PAS chr1-1 0459 GPI G6 cycle accumulation
   PAS_chr1-1_0459_GPI_G6_misf => PAS_chr1-1_0459_GPI_G6_misf2  (endoplasmic reticulum)

3338. PAS chr1-1 0459 GPI G6 cycle accumulation sec acc kar2p complex
   70 ATP + 70 H2O + PAS_chr1-1_0459_GPI_G6_misf2 => 70 ADP + 70 Phosphate + 70 H+ + PAS_chr1-1_0459_GPI_G6_misfolding_acc  (endoplasmic reticulum)

3339. PAS_chr1-1_0459_GPI_G6_COPII_GPI_ERGL1C_sec_Sec12p_Sar1p_Sec23p_Sec24p_Emp24p_Erp1p_Erp2p_Erv25p_Bos1p_Bet1p_complex Pre budding complex forming for GPI-anchored proteins
   H2O + GTP + PAS_chr1-1_0459_GPI_G6 => Phosphate + H+ + GDP + PAS_chr1-1_0459_GPI_G6_GPI_G1_COP  (endoplasmic reticulum)

3340. PAS_chr1-1_0459_GPI_G6_COPII_GPI_ERGL1C_sec_Sec12p_Sar1p_Shl23p_Lst1p_Emp24p_Erp1p_Erp2p_Erv25p_Bos1p_Bet1p_complex Pre budding complex forming for GPI-anchored proteins
   H2O + GTP + PAS_chr1-1_0459_GPI_G6 => Phosphate + H+ + GDP + PAS_chr1-1_0459_GPI_G6_GPI_G1_COP  (endoplasmic reticulum)

3341. PAS_chr1-3_0226_GPI_G6_M9_Survaliancecplx formation of misfoled protein_Yos9p_Hrd3p_Hrd1p_Usa1p_Der1p
   PAS_chr1-3_0226_GPI_G6_M9_misf_G4 => PAS_chr1-3_0226_GPI_G6_M9_misf_G5  (endoplasmic reticulum)

3342. PAS chr1-3 0226 GPI G6 M9 cycle accumulation
   PAS_chr1-3_0226_GPI_G6_M9_misf => PAS_chr1-3_0226_GPI_G6_M9_misf2  (endoplasmic reticulum)

3343. PAS chr1-3 0226 GPI G6 M9 cycle accumulation sec acc kar2p complex
   130 ATP + 130 H2O + PAS_chr1-3_0226_GPI_G6_M9_misf2 => 130 ADP + 130 Phosphate + 130 H+ + PAS_chr1-3_0226_GPI_G6_M9_misfolding_acc  (endoplasmic reticulum)

3344. PAS_chr1-4_0064_GPI_the luminal part of the protein is attached to a GPI anchor via a phosphoethanolaminethe luminal part of the protein is attached to a GPI anchor via a phosphoethanolamine_GPIR_complex
   6-O-2-O-((2-aminoethyl)phosphoryl)-alpha-D-mannosyl-(1-2)-{alpha-D-mannosyl-2-O-((2-aminoethyl)phosphoryl)-(1-2)-alpha-D-mannosyl-(1-6)-2-O-((2-aminoethyl)phosphoryl)-alpha-D-mannosyl-(1-4)-alpha-D-glucosaminyl}-O-acyl-1-phosphatidyl-1D-myo-inositol + PAS_chr1-4_0064 => H2O + PAS_chr1-4_0064_GPI_G1  (endoplasmic reticulum)

3345. PAS_chr1-4_0064_GPI_removes the acyl chain from the inositol_Bst1p
   PAS_chr1-4_0064_GPI_G1 => hdca + PAS_chr1-4_0064_GPI_G2  (endoplasmic reticulum)

3346. PAS_chr1-4_0064_GPI_removal of the unsaturated acyl chain at the sn-2 position of diacylglycerol to form lyso-GPI_Per1p
   H2O + PAS_chr1-4_0064_GPI_G2 => ocdcea + PAS_chr1-4_0064_GPI_G3  (endoplasmic reticulum)

3347. PAS_chr1-4_0064_GPI_C26 saturated acyl chain is transferred to the sn-2 position_Gup1p
   Hexacosanoyl-CoA + PAS_chr1-4_0064_GPI_G3 => H+ + CoA + PAS_chr1-4_0064_GPI_G4  (endoplasmic reticulum)

3348. PAS_chr1-4_0064_GPI_the lipid moiety is further changed to ceramide consisting of PHS with a hydroxy-C26 fatty acid_Cwh43p_Las21p_Mcd4p_complex
   Ceramide 3 Phytosphingosinen C260OH C44H89NO5 + PAS_chr1-4_0064_GPI_G4 => 1,2-Diacylglycerol, yeast-specific + PAS_chr1-4_0064_GPI_G5  (endoplasmic reticulum)

3349. PAS_chr1-4_0064_GPI_removes a PEtN on the second mannose_Ted1p
   H2O + PAS_chr1-4_0064_GPI_G5 => ethamp + PAS_chr1-4_0064_GPI_G6  (endoplasmic reticulum)

3350. PAS_chr2-1_0257_GPI_the luminal part of the protein is attached to a GPI anchor via a phosphoethanolaminethe luminal part of the protein is attached to a GPI anchor via a phosphoethanolamine_GPIR_complex
   6-O-2-O-((2-aminoethyl)phosphoryl)-alpha-D-mannosyl-(1-2)-{alpha-D-mannosyl-2-O-((2-aminoethyl)phosphoryl)-(1-2)-alpha-D-mannosyl-(1-6)-2-O-((2-aminoethyl)phosphoryl)-alpha-D-mannosyl-(1-4)-alpha-D-glucosaminyl}-O-acyl-1-phosphatidyl-1D-myo-inositol + PAS_chr2-1_0257 => H2O + PAS_chr2-1_0257_GPI_G1  (endoplasmic reticulum)

3351. PAS_chr2-1_0257_GPI_removes the acyl chain from the inositol_Bst1p
   PAS_chr2-1_0257_GPI_G1 => hdca + PAS_chr2-1_0257_GPI_G2  (endoplasmic reticulum)

3352. PAS_chr2-1_0257_GPI_removal of the unsaturated acyl chain at the sn-2 position of diacylglycerol to form lyso-GPI_Per1p
   H2O + PAS_chr2-1_0257_GPI_G2 => ocdcea + PAS_chr2-1_0257_GPI_G3  (endoplasmic reticulum)

3353. PAS_chr2-1_0257_GPI_C26 saturated acyl chain is transferred to the sn-2 position_Gup1p
   Hexacosanoyl-CoA + PAS_chr2-1_0257_GPI_G3 => H+ + CoA + PAS_chr2-1_0257_GPI_G4  (endoplasmic reticulum)

3354. PAS_chr2-1_0257_GPI_the lipid moiety is further changed to ceramide consisting of PHS with a hydroxy-C26 fatty acid_Cwh43p_Las21p_Mcd4p_complex
   Ceramide 3 Phytosphingosinen C260OH C44H89NO5 + PAS_chr2-1_0257_GPI_G4 => 1,2-Diacylglycerol, yeast-specific + PAS_chr2-1_0257_GPI_G5  (endoplasmic reticulum)

3355. PAS_chr2-1_0257_GPI_removes a PEtN on the second mannose_Ted1p
   H2O + PAS_chr2-1_0257_GPI_G5 => ethamp + PAS_chr2-1_0257_GPI_G6  (endoplasmic reticulum)

3356. PAS_chr2-2_0160_GPI_the luminal part of the protein is attached to a GPI anchor via a phosphoethanolaminethe luminal part of the protein is attached to a GPI anchor via a phosphoethanolamine_GPIR_complex
   6-O-2-O-((2-aminoethyl)phosphoryl)-alpha-D-mannosyl-(1-2)-{alpha-D-mannosyl-2-O-((2-aminoethyl)phosphoryl)-(1-2)-alpha-D-mannosyl-(1-6)-2-O-((2-aminoethyl)phosphoryl)-alpha-D-mannosyl-(1-4)-alpha-D-glucosaminyl}-O-acyl-1-phosphatidyl-1D-myo-inositol + PAS_chr2-2_0160 => H2O + PAS_chr2-2_0160_GPI_G1  (endoplasmic reticulum)

3357. PAS_chr2-2_0160_GPI_removes the acyl chain from the inositol_Bst1p
   PAS_chr2-2_0160_GPI_G1 => hdca + PAS_chr2-2_0160_GPI_G2  (endoplasmic reticulum)

3358. PAS_chr2-2_0160_GPI_removal of the unsaturated acyl chain at the sn-2 position of diacylglycerol to form lyso-GPI_Per1p
   H2O + PAS_chr2-2_0160_GPI_G2 => ocdcea + PAS_chr2-2_0160_GPI_G3  (endoplasmic reticulum)

3359. PAS_chr2-2_0160_GPI_C26 saturated acyl chain is transferred to the sn-2 position_Gup1p
   Hexacosanoyl-CoA + PAS_chr2-2_0160_GPI_G3 => H+ + CoA + PAS_chr2-2_0160_GPI_G4  (endoplasmic reticulum)

3360. PAS_chr2-2_0160_GPI_the lipid moiety is further changed to ceramide consisting of PHS with a hydroxy-C26 fatty acid_Cwh43p_Las21p_Mcd4p_complex
   Ceramide 3 Phytosphingosinen C260OH C44H89NO5 + PAS_chr2-2_0160_GPI_G4 => 1,2-Diacylglycerol, yeast-specific + PAS_chr2-2_0160_GPI_G5  (endoplasmic reticulum)

3361. PAS_chr2-2_0160_GPI_removes a PEtN on the second mannose_Ted1p
   H2O + PAS_chr2-2_0160_GPI_G5 => ethamp + PAS_chr2-2_0160_GPI_G6  (endoplasmic reticulum)

3362. PAS_chr2-2_0346_GPI_the luminal part of the protein is attached to a GPI anchor via a phosphoethanolaminethe luminal part of the protein is attached to a GPI anchor via a phosphoethanolamine_GPIR_complex
   6-O-2-O-((2-aminoethyl)phosphoryl)-alpha-D-mannosyl-(1-2)-{alpha-D-mannosyl-2-O-((2-aminoethyl)phosphoryl)-(1-2)-alpha-D-mannosyl-(1-6)-2-O-((2-aminoethyl)phosphoryl)-alpha-D-mannosyl-(1-4)-alpha-D-glucosaminyl}-O-acyl-1-phosphatidyl-1D-myo-inositol + PAS_chr2-2_0346 => H2O + PAS_chr2-2_0346_GPI_G1  (endoplasmic reticulum)

3363. PAS_chr2-2_0346_GPI_removes the acyl chain from the inositol_Bst1p
   PAS_chr2-2_0346_GPI_G1 => hdca + PAS_chr2-2_0346_GPI_G2  (endoplasmic reticulum)

3364. PAS_chr2-2_0346_GPI_removal of the unsaturated acyl chain at the sn-2 position of diacylglycerol to form lyso-GPI_Per1p
   H2O + PAS_chr2-2_0346_GPI_G2 => ocdcea + PAS_chr2-2_0346_GPI_G3  (endoplasmic reticulum)

3365. PAS_chr2-2_0346_GPI_C26 saturated acyl chain is transferred to the sn-2 position_Gup1p
   Hexacosanoyl-CoA + PAS_chr2-2_0346_GPI_G3 => H+ + CoA + PAS_chr2-2_0346_GPI_G4  (endoplasmic reticulum)

3366. PAS_chr2-2_0346_GPI_the lipid moiety is further changed to ceramide consisting of PHS with a hydroxy-C26 fatty acid_Cwh43p_Las21p_Mcd4p_complex
   Ceramide 3 Phytosphingosinen C260OH C44H89NO5 + PAS_chr2-2_0346_GPI_G4 => 1,2-Diacylglycerol, yeast-specific + PAS_chr2-2_0346_GPI_G5  (endoplasmic reticulum)

3367. PAS_chr2-2_0346_GPI_removes a PEtN on the second mannose_Ted1p
   H2O + PAS_chr2-2_0346_GPI_G5 => ethamp + PAS_chr2-2_0346_GPI_G6  (endoplasmic reticulum)

3368. PAS_chr3_0291_GPI_the luminal part of the protein is attached to a GPI anchor via a phosphoethanolaminethe luminal part of the protein is attached to a GPI anchor via a phosphoethanolamine_GPIR_complex
   6-O-2-O-((2-aminoethyl)phosphoryl)-alpha-D-mannosyl-(1-2)-{alpha-D-mannosyl-2-O-((2-aminoethyl)phosphoryl)-(1-2)-alpha-D-mannosyl-(1-6)-2-O-((2-aminoethyl)phosphoryl)-alpha-D-mannosyl-(1-4)-alpha-D-glucosaminyl}-O-acyl-1-phosphatidyl-1D-myo-inositol + PAS_chr3_0291 => H2O + PAS_chr3_0291_GPI_G1  (endoplasmic reticulum)

3369. PAS_chr3_0291_GPI_removes the acyl chain from the inositol_Bst1p
   PAS_chr3_0291_GPI_G1 => hdca + PAS_chr3_0291_GPI_G2  (endoplasmic reticulum)

3370. PAS_chr3_0291_GPI_removal of the unsaturated acyl chain at the sn-2 position of diacylglycerol to form lyso-GPI_Per1p
   H2O + PAS_chr3_0291_GPI_G2 => ocdcea + PAS_chr3_0291_GPI_G3  (endoplasmic reticulum)

3371. PAS_chr3_0291_GPI_C26 saturated acyl chain is transferred to the sn-2 position_Gup1p
   Hexacosanoyl-CoA + PAS_chr3_0291_GPI_G3 => H+ + CoA + PAS_chr3_0291_GPI_G4  (endoplasmic reticulum)

3372. PAS_chr3_0291_GPI_the lipid moiety is further changed to ceramide consisting of PHS with a hydroxy-C26 fatty acid_Cwh43p_Las21p_Mcd4p_complex
   Ceramide 3 Phytosphingosinen C260OH C44H89NO5 + PAS_chr3_0291_GPI_G4 => 1,2-Diacylglycerol, yeast-specific + PAS_chr3_0291_GPI_G5  (endoplasmic reticulum)

3373. PAS_chr3_0291_GPI_removes a PEtN on the second mannose_Ted1p
   H2O + PAS_chr3_0291_GPI_G5 => ethamp + PAS_chr3_0291_GPI_G6  (endoplasmic reticulum)

3374. PAS_chr3_0306_GPI_the luminal part of the protein is attached to a GPI anchor via a phosphoethanolaminethe luminal part of the protein is attached to a GPI anchor via a phosphoethanolamine_GPIR_complex
   6-O-2-O-((2-aminoethyl)phosphoryl)-alpha-D-mannosyl-(1-2)-{alpha-D-mannosyl-2-O-((2-aminoethyl)phosphoryl)-(1-2)-alpha-D-mannosyl-(1-6)-2-O-((2-aminoethyl)phosphoryl)-alpha-D-mannosyl-(1-4)-alpha-D-glucosaminyl}-O-acyl-1-phosphatidyl-1D-myo-inositol + PAS_chr3_0306 => H2O + PAS_chr3_0306_GPI_G1  (endoplasmic reticulum)

3375. PAS_chr3_0306_GPI_removes the acyl chain from the inositol_Bst1p
   PAS_chr3_0306_GPI_G1 => hdca + PAS_chr3_0306_GPI_G2  (endoplasmic reticulum)

3376. PAS_chr3_0306_GPI_removal of the unsaturated acyl chain at the sn-2 position of diacylglycerol to form lyso-GPI_Per1p
   H2O + PAS_chr3_0306_GPI_G2 => ocdcea + PAS_chr3_0306_GPI_G3  (endoplasmic reticulum)

3377. PAS_chr3_0306_GPI_C26 saturated acyl chain is transferred to the sn-2 position_Gup1p
   Hexacosanoyl-CoA + PAS_chr3_0306_GPI_G3 => H+ + CoA + PAS_chr3_0306_GPI_G4  (endoplasmic reticulum)

3378. PAS_chr3_0306_GPI_the lipid moiety is further changed to ceramide consisting of PHS with a hydroxy-C26 fatty acid_Cwh43p_Las21p_Mcd4p_complex
   Ceramide 3 Phytosphingosinen C260OH C44H89NO5 + PAS_chr3_0306_GPI_G4 => 1,2-Diacylglycerol, yeast-specific + PAS_chr3_0306_GPI_G5  (endoplasmic reticulum)

3379. PAS_chr3_0306_GPI_removes a PEtN on the second mannose_Ted1p
   H2O + PAS_chr3_0306_GPI_G5 => ethamp + PAS_chr3_0306_GPI_G6  (endoplasmic reticulum)

3380. PAS_chr3_0369_GPI_the luminal part of the protein is attached to a GPI anchor via a phosphoethanolaminethe luminal part of the protein is attached to a GPI anchor via a phosphoethanolamine_GPIR_complex
   6-O-2-O-((2-aminoethyl)phosphoryl)-alpha-D-mannosyl-(1-2)-{alpha-D-mannosyl-2-O-((2-aminoethyl)phosphoryl)-(1-2)-alpha-D-mannosyl-(1-6)-2-O-((2-aminoethyl)phosphoryl)-alpha-D-mannosyl-(1-4)-alpha-D-glucosaminyl}-O-acyl-1-phosphatidyl-1D-myo-inositol + PAS_chr3_0369 => H2O + PAS_chr3_0369_GPI_G1  (endoplasmic reticulum)

3381. PAS_chr3_0369_GPI_removes the acyl chain from the inositol_Bst1p
   PAS_chr3_0369_GPI_G1 => hdca + PAS_chr3_0369_GPI_G2  (endoplasmic reticulum)

3382. PAS_chr3_0369_GPI_removal of the unsaturated acyl chain at the sn-2 position of diacylglycerol to form lyso-GPI_Per1p
   H2O + PAS_chr3_0369_GPI_G2 => ocdcea + PAS_chr3_0369_GPI_G3  (endoplasmic reticulum)

3383. PAS_chr3_0369_GPI_C26 saturated acyl chain is transferred to the sn-2 position_Gup1p
   Hexacosanoyl-CoA + PAS_chr3_0369_GPI_G3 => H+ + CoA + PAS_chr3_0369_GPI_G4  (endoplasmic reticulum)

3384. PAS_chr3_0369_GPI_the lipid moiety is further changed to ceramide consisting of PHS with a hydroxy-C26 fatty acid_Cwh43p_Las21p_Mcd4p_complex
   Ceramide 3 Phytosphingosinen C260OH C44H89NO5 + PAS_chr3_0369_GPI_G4 => 1,2-Diacylglycerol, yeast-specific + PAS_chr3_0369_GPI_G5  (endoplasmic reticulum)

3385. PAS_chr3_0369_GPI_removes a PEtN on the second mannose_Ted1p
   H2O + PAS_chr3_0369_GPI_G5 => ethamp + PAS_chr3_0369_GPI_G6  (endoplasmic reticulum)

3386. PAS_chr3_0467_GPI_the luminal part of the protein is attached to a GPI anchor via a phosphoethanolaminethe luminal part of the protein is attached to a GPI anchor via a phosphoethanolamine_GPIR_complex
   6-O-2-O-((2-aminoethyl)phosphoryl)-alpha-D-mannosyl-(1-2)-{alpha-D-mannosyl-2-O-((2-aminoethyl)phosphoryl)-(1-2)-alpha-D-mannosyl-(1-6)-2-O-((2-aminoethyl)phosphoryl)-alpha-D-mannosyl-(1-4)-alpha-D-glucosaminyl}-O-acyl-1-phosphatidyl-1D-myo-inositol + PAS_chr3_0467 => H2O + PAS_chr3_0467_GPI_G1  (endoplasmic reticulum)

3387. PAS_chr3_0467_GPI_removes the acyl chain from the inositol_Bst1p
   PAS_chr3_0467_GPI_G1 => hdca + PAS_chr3_0467_GPI_G2  (endoplasmic reticulum)

3388. PAS_chr3_0467_GPI_removal of the unsaturated acyl chain at the sn-2 position of diacylglycerol to form lyso-GPI_Per1p
   H2O + PAS_chr3_0467_GPI_G2 => ocdcea + PAS_chr3_0467_GPI_G3  (endoplasmic reticulum)

3389. PAS_chr3_0467_GPI_C26 saturated acyl chain is transferred to the sn-2 position_Gup1p
   Hexacosanoyl-CoA + PAS_chr3_0467_GPI_G3 => H+ + CoA + PAS_chr3_0467_GPI_G4  (endoplasmic reticulum)

3390. PAS_chr3_0467_GPI_the lipid moiety is further changed to ceramide consisting of PHS with a hydroxy-C26 fatty acid_Cwh43p_Las21p_Mcd4p_complex
   Ceramide 3 Phytosphingosinen C260OH C44H89NO5 + PAS_chr3_0467_GPI_G4 => 1,2-Diacylglycerol, yeast-specific + PAS_chr3_0467_GPI_G5  (endoplasmic reticulum)

3391. PAS_chr3_0467_GPI_removes a PEtN on the second mannose_Ted1p
   H2O + PAS_chr3_0467_GPI_G5 => ethamp + PAS_chr3_0467_GPI_G6  (endoplasmic reticulum)

3392. PAS_chr3_1236_GPI_the luminal part of the protein is attached to a GPI anchor via a phosphoethanolaminethe luminal part of the protein is attached to a GPI anchor via a phosphoethanolamine_GPIR_complex
   6-O-2-O-((2-aminoethyl)phosphoryl)-alpha-D-mannosyl-(1-2)-{alpha-D-mannosyl-2-O-((2-aminoethyl)phosphoryl)-(1-2)-alpha-D-mannosyl-(1-6)-2-O-((2-aminoethyl)phosphoryl)-alpha-D-mannosyl-(1-4)-alpha-D-glucosaminyl}-O-acyl-1-phosphatidyl-1D-myo-inositol + PAS_chr3_1236 => H2O + PAS_chr3_1236_GPI_G1  (endoplasmic reticulum)

3393. PAS_chr3_1236_GPI_removes the acyl chain from the inositol_Bst1p
   PAS_chr3_1236_GPI_G1 => hdca + PAS_chr3_1236_GPI_G2  (endoplasmic reticulum)

3394. PAS_chr3_1236_GPI_removal of the unsaturated acyl chain at the sn-2 position of diacylglycerol to form lyso-GPI_Per1p
   H2O + PAS_chr3_1236_GPI_G2 => ocdcea + PAS_chr3_1236_GPI_G3  (endoplasmic reticulum)

3395. PAS_chr3_1236_GPI_C26 saturated acyl chain is transferred to the sn-2 position_Gup1p
   Hexacosanoyl-CoA + PAS_chr3_1236_GPI_G3 => H+ + CoA + PAS_chr3_1236_GPI_G4  (endoplasmic reticulum)

3396. PAS_chr3_1236_GPI_the lipid moiety is further changed to ceramide consisting of PHS with a hydroxy-C26 fatty acid_Cwh43p_Las21p_Mcd4p_complex
   Ceramide 3 Phytosphingosinen C260OH C44H89NO5 + PAS_chr3_1236_GPI_G4 => 1,2-Diacylglycerol, yeast-specific + PAS_chr3_1236_GPI_G5  (endoplasmic reticulum)

3397. PAS_chr3_1236_GPI_removes a PEtN on the second mannose_Ted1p
   H2O + PAS_chr3_1236_GPI_G5 => ethamp + PAS_chr3_1236_GPI_G6  (endoplasmic reticulum)

3398. PAS_chr4_0153_GPI_the luminal part of the protein is attached to a GPI anchor via a phosphoethanolaminethe luminal part of the protein is attached to a GPI anchor via a phosphoethanolamine_GPIR_complex
   6-O-2-O-((2-aminoethyl)phosphoryl)-alpha-D-mannosyl-(1-2)-{alpha-D-mannosyl-2-O-((2-aminoethyl)phosphoryl)-(1-2)-alpha-D-mannosyl-(1-6)-2-O-((2-aminoethyl)phosphoryl)-alpha-D-mannosyl-(1-4)-alpha-D-glucosaminyl}-O-acyl-1-phosphatidyl-1D-myo-inositol + PAS_chr4_0153 => H2O + PAS_chr4_0153_GPI_G1  (endoplasmic reticulum)

3399. PAS_chr4_0153_GPI_removes the acyl chain from the inositol_Bst1p
   PAS_chr4_0153_GPI_G1 => hdca + PAS_chr4_0153_GPI_G2  (endoplasmic reticulum)

3400. PAS_chr4_0153_GPI_removal of the unsaturated acyl chain at the sn-2 position of diacylglycerol to form lyso-GPI_Per1p
   H2O + PAS_chr4_0153_GPI_G2 => ocdcea + PAS_chr4_0153_GPI_G3  (endoplasmic reticulum)

3401. PAS_chr4_0153_GPI_C26 saturated acyl chain is transferred to the sn-2 position_Gup1p
   Hexacosanoyl-CoA + PAS_chr4_0153_GPI_G3 => H+ + CoA + PAS_chr4_0153_GPI_G4  (endoplasmic reticulum)

3402. PAS_chr4_0153_GPI_the lipid moiety is further changed to ceramide consisting of PHS with a hydroxy-C26 fatty acid_Cwh43p_Las21p_Mcd4p_complex
   Ceramide 3 Phytosphingosinen C260OH C44H89NO5 + PAS_chr4_0153_GPI_G4 => 1,2-Diacylglycerol, yeast-specific + PAS_chr4_0153_GPI_G5  (endoplasmic reticulum)

3403. PAS_chr4_0153_GPI_removes a PEtN on the second mannose_Ted1p
   H2O + PAS_chr4_0153_GPI_G5 => ethamp + PAS_chr4_0153_GPI_G6  (endoplasmic reticulum)

3404. PAS_chr4_0610_GPI_the luminal part of the protein is attached to a GPI anchor via a phosphoethanolaminethe luminal part of the protein is attached to a GPI anchor via a phosphoethanolamine_GPIR_complex
   6-O-2-O-((2-aminoethyl)phosphoryl)-alpha-D-mannosyl-(1-2)-{alpha-D-mannosyl-2-O-((2-aminoethyl)phosphoryl)-(1-2)-alpha-D-mannosyl-(1-6)-2-O-((2-aminoethyl)phosphoryl)-alpha-D-mannosyl-(1-4)-alpha-D-glucosaminyl}-O-acyl-1-phosphatidyl-1D-myo-inositol + PAS_chr4_0610 => H2O + PAS_chr4_0610_GPI_G1  (endoplasmic reticulum)

3405. PAS_chr4_0610_GPI_removes the acyl chain from the inositol_Bst1p
   PAS_chr4_0610_GPI_G1 => hdca + PAS_chr4_0610_GPI_G2  (endoplasmic reticulum)

3406. PAS_chr4_0610_GPI_removal of the unsaturated acyl chain at the sn-2 position of diacylglycerol to form lyso-GPI_Per1p
   H2O + PAS_chr4_0610_GPI_G2 => ocdcea + PAS_chr4_0610_GPI_G3  (endoplasmic reticulum)

3407. PAS_chr4_0610_GPI_C26 saturated acyl chain is transferred to the sn-2 position_Gup1p
   Hexacosanoyl-CoA + PAS_chr4_0610_GPI_G3 => H+ + CoA + PAS_chr4_0610_GPI_G4  (endoplasmic reticulum)

3408. PAS_chr4_0610_GPI_the lipid moiety is further changed to ceramide consisting of PHS with a hydroxy-C26 fatty acid_Cwh43p_Las21p_Mcd4p_complex
   Ceramide 3 Phytosphingosinen C260OH C44H89NO5 + PAS_chr4_0610_GPI_G4 => 1,2-Diacylglycerol, yeast-specific + PAS_chr4_0610_GPI_G5  (endoplasmic reticulum)

3409. PAS_chr4_0610_GPI_removes a PEtN on the second mannose_Ted1p
   H2O + PAS_chr4_0610_GPI_G5 => ethamp + PAS_chr4_0610_GPI_G6  (endoplasmic reticulum)

3410. PAS_chr4_0953_GPI_the luminal part of the protein is attached to a GPI anchor via a phosphoethanolaminethe luminal part of the protein is attached to a GPI anchor via a phosphoethanolamine_GPIR_complex
   6-O-2-O-((2-aminoethyl)phosphoryl)-alpha-D-mannosyl-(1-2)-{alpha-D-mannosyl-2-O-((2-aminoethyl)phosphoryl)-(1-2)-alpha-D-mannosyl-(1-6)-2-O-((2-aminoethyl)phosphoryl)-alpha-D-mannosyl-(1-4)-alpha-D-glucosaminyl}-O-acyl-1-phosphatidyl-1D-myo-inositol + PAS_chr4_0953 => H2O + PAS_chr4_0953_GPI_G1  (endoplasmic reticulum)

3411. PAS_chr4_0953_GPI_removes the acyl chain from the inositol_Bst1p
   PAS_chr4_0953_GPI_G1 => hdca + PAS_chr4_0953_GPI_G2  (endoplasmic reticulum)

3412. PAS_chr4_0953_GPI_removal of the unsaturated acyl chain at the sn-2 position of diacylglycerol to form lyso-GPI_Per1p
   H2O + PAS_chr4_0953_GPI_G2 => ocdcea + PAS_chr4_0953_GPI_G3  (endoplasmic reticulum)

3413. PAS_chr4_0953_GPI_C26 saturated acyl chain is transferred to the sn-2 position_Gup1p
   Hexacosanoyl-CoA + PAS_chr4_0953_GPI_G3 => H+ + CoA + PAS_chr4_0953_GPI_G4  (endoplasmic reticulum)

3414. PAS_chr4_0953_GPI_the lipid moiety is further changed to ceramide consisting of PHS with a hydroxy-C26 fatty acid_Cwh43p_Las21p_Mcd4p_complex
   Ceramide 3 Phytosphingosinen C260OH C44H89NO5 + PAS_chr4_0953_GPI_G4 => 1,2-Diacylglycerol, yeast-specific + PAS_chr4_0953_GPI_G5  (endoplasmic reticulum)

3415. PAS_chr4_0953_GPI_removes a PEtN on the second mannose_Ted1p
   H2O + PAS_chr4_0953_GPI_G5 => ethamp + PAS_chr4_0953_GPI_G6  (endoplasmic reticulum)

3416. PAS_chr1-1_0437_GPI_the luminal part of the protein is attached to a GPI anchor via a phosphoethanolaminethe luminal part of the protein is attached to a GPI anchor via a phosphoethanolamine_GPIR_complex
   6-O-2-O-((2-aminoethyl)phosphoryl)-alpha-D-mannosyl-(1-2)-{alpha-D-mannosyl-2-O-((2-aminoethyl)phosphoryl)-(1-2)-alpha-D-mannosyl-(1-6)-2-O-((2-aminoethyl)phosphoryl)-alpha-D-mannosyl-(1-4)-alpha-D-glucosaminyl}-O-acyl-1-phosphatidyl-1D-myo-inositol + PAS_chr1-1_0437 => H2O + PAS_chr1-1_0437_GPI_G1  (endoplasmic reticulum)

3417. PAS_chr1-1_0437_GPI_removes the acyl chain from the inositol_Bst1p
   PAS_chr1-1_0437_GPI_G1 => hdca + PAS_chr1-1_0437_GPI_G2  (endoplasmic reticulum)

3418. PAS_chr1-1_0437_GPI_removal of the unsaturated acyl chain at the sn-2 position of diacylglycerol to form lyso-GPI_Per1p
   H2O + PAS_chr1-1_0437_GPI_G2 => ocdcea + PAS_chr1-1_0437_GPI_G3  (endoplasmic reticulum)

3419. PAS_chr1-1_0437_GPI_C26 saturated acyl chain is transferred to the sn-2 position_Gup1p
   Hexacosanoyl-CoA + PAS_chr1-1_0437_GPI_G3 => H+ + CoA + PAS_chr1-1_0437_GPI_G4  (endoplasmic reticulum)

3420. PAS_chr1-1_0437_GPI_the lipid moiety is further changed to ceramide consisting of PHS with a hydroxy-C26 fatty acid_Cwh43p_Las21p_Mcd4p_complex
   Ceramide 3 Phytosphingosinen C260OH C44H89NO5 + PAS_chr1-1_0437_GPI_G4 => 1,2-Diacylglycerol, yeast-specific + PAS_chr1-1_0437_GPI_G5  (endoplasmic reticulum)

3421. PAS_chr1-1_0437_GPI_removes a PEtN on the second mannose_Ted1p
   H2O + PAS_chr1-1_0437_GPI_G5 => ethamp + PAS_chr1-1_0437_GPI_G6  (endoplasmic reticulum)

3422. PAS_chr1-3_0161_GPI_the luminal part of the protein is attached to a GPI anchor via a phosphoethanolaminethe luminal part of the protein is attached to a GPI anchor via a phosphoethanolamine_GPIR_complex
   6-O-2-O-((2-aminoethyl)phosphoryl)-alpha-D-mannosyl-(1-2)-{alpha-D-mannosyl-2-O-((2-aminoethyl)phosphoryl)-(1-2)-alpha-D-mannosyl-(1-6)-2-O-((2-aminoethyl)phosphoryl)-alpha-D-mannosyl-(1-4)-alpha-D-glucosaminyl}-O-acyl-1-phosphatidyl-1D-myo-inositol + PAS_chr1-3_0161 => H2O + PAS_chr1-3_0161_GPI_G1  (endoplasmic reticulum)

3423. PAS_chr1-3_0161_GPI_removes the acyl chain from the inositol_Bst1p
   PAS_chr1-3_0161_GPI_G1 => hdca + PAS_chr1-3_0161_GPI_G2  (endoplasmic reticulum)

3424. PAS_chr1-3_0161_GPI_removal of the unsaturated acyl chain at the sn-2 position of diacylglycerol to form lyso-GPI_Per1p
   H2O + PAS_chr1-3_0161_GPI_G2 => ocdcea + PAS_chr1-3_0161_GPI_G3  (endoplasmic reticulum)

3425. PAS_chr1-3_0161_GPI_C26 saturated acyl chain is transferred to the sn-2 position_Gup1p
   Hexacosanoyl-CoA + PAS_chr1-3_0161_GPI_G3 => H+ + CoA + PAS_chr1-3_0161_GPI_G4  (endoplasmic reticulum)

3426. PAS_chr1-3_0161_GPI_the lipid moiety is further changed to ceramide consisting of PHS with a hydroxy-C26 fatty acid_Cwh43p_Las21p_Mcd4p_complex
   Ceramide 3 Phytosphingosinen C260OH C44H89NO5 + PAS_chr1-3_0161_GPI_G4 => 1,2-Diacylglycerol, yeast-specific + PAS_chr1-3_0161_GPI_G5  (endoplasmic reticulum)

3427. PAS_chr1-3_0161_GPI_removes a PEtN on the second mannose_Ted1p
   H2O + PAS_chr1-3_0161_GPI_G5 => ethamp + PAS_chr1-3_0161_GPI_G6  (endoplasmic reticulum)

3428. PAS_chr1-3_0209_GPI_the luminal part of the protein is attached to a GPI anchor via a phosphoethanolaminethe luminal part of the protein is attached to a GPI anchor via a phosphoethanolamine_GPIR_complex
   6-O-2-O-((2-aminoethyl)phosphoryl)-alpha-D-mannosyl-(1-2)-{alpha-D-mannosyl-2-O-((2-aminoethyl)phosphoryl)-(1-2)-alpha-D-mannosyl-(1-6)-2-O-((2-aminoethyl)phosphoryl)-alpha-D-mannosyl-(1-4)-alpha-D-glucosaminyl}-O-acyl-1-phosphatidyl-1D-myo-inositol + PAS_chr1-3_0209 => H2O + PAS_chr1-3_0209_GPI_G1  (endoplasmic reticulum)

3429. PAS_chr1-3_0209_GPI_removes the acyl chain from the inositol_Bst1p
   PAS_chr1-3_0209_GPI_G1 => hdca + PAS_chr1-3_0209_GPI_G2  (endoplasmic reticulum)

3430. PAS_chr1-3_0209_GPI_removal of the unsaturated acyl chain at the sn-2 position of diacylglycerol to form lyso-GPI_Per1p
   H2O + PAS_chr1-3_0209_GPI_G2 => ocdcea + PAS_chr1-3_0209_GPI_G3  (endoplasmic reticulum)

3431. PAS_chr1-3_0209_GPI_C26 saturated acyl chain is transferred to the sn-2 position_Gup1p
   Hexacosanoyl-CoA + PAS_chr1-3_0209_GPI_G3 => H+ + CoA + PAS_chr1-3_0209_GPI_G4  (endoplasmic reticulum)

3432. PAS_chr1-3_0209_GPI_the lipid moiety is further changed to ceramide consisting of PHS with a hydroxy-C26 fatty acid_Cwh43p_Las21p_Mcd4p_complex
   Ceramide 3 Phytosphingosinen C260OH C44H89NO5 + PAS_chr1-3_0209_GPI_G4 => 1,2-Diacylglycerol, yeast-specific + PAS_chr1-3_0209_GPI_G5  (endoplasmic reticulum)

3433. PAS_chr1-3_0209_GPI_removes a PEtN on the second mannose_Ted1p
   H2O + PAS_chr1-3_0209_GPI_G5 => ethamp + PAS_chr1-3_0209_GPI_G6  (endoplasmic reticulum)

3434. PAS_chr2-2_0350_GPI_the luminal part of the protein is attached to a GPI anchor via a phosphoethanolaminethe luminal part of the protein is attached to a GPI anchor via a phosphoethanolamine_GPIR_complex
   6-O-2-O-((2-aminoethyl)phosphoryl)-alpha-D-mannosyl-(1-2)-{alpha-D-mannosyl-2-O-((2-aminoethyl)phosphoryl)-(1-2)-alpha-D-mannosyl-(1-6)-2-O-((2-aminoethyl)phosphoryl)-alpha-D-mannosyl-(1-4)-alpha-D-glucosaminyl}-O-acyl-1-phosphatidyl-1D-myo-inositol + PAS_chr2-2_0350 => H2O + PAS_chr2-2_0350_GPI_G1  (endoplasmic reticulum)

3435. PAS_chr2-2_0350_GPI_removes the acyl chain from the inositol_Bst1p
   PAS_chr2-2_0350_GPI_G1 => hdca + PAS_chr2-2_0350_GPI_G2  (endoplasmic reticulum)

3436. PAS_chr2-2_0350_GPI_removal of the unsaturated acyl chain at the sn-2 position of diacylglycerol to form lyso-GPI_Per1p
   H2O + PAS_chr2-2_0350_GPI_G2 => ocdcea + PAS_chr2-2_0350_GPI_G3  (endoplasmic reticulum)

3437. PAS_chr2-2_0350_GPI_C26 saturated acyl chain is transferred to the sn-2 position_Gup1p
   Hexacosanoyl-CoA + PAS_chr2-2_0350_GPI_G3 => H+ + CoA + PAS_chr2-2_0350_GPI_G4  (endoplasmic reticulum)

3438. PAS_chr2-2_0350_GPI_the lipid moiety is further changed to ceramide consisting of PHS with a hydroxy-C26 fatty acid_Cwh43p_Las21p_Mcd4p_complex
   Ceramide 3 Phytosphingosinen C260OH C44H89NO5 + PAS_chr2-2_0350_GPI_G4 => 1,2-Diacylglycerol, yeast-specific + PAS_chr2-2_0350_GPI_G5  (endoplasmic reticulum)

3439. PAS_chr2-2_0350_GPI_removes a PEtN on the second mannose_Ted1p
   H2O + PAS_chr2-2_0350_GPI_G5 => ethamp + PAS_chr2-2_0350_GPI_G6  (endoplasmic reticulum)

3440. PAS_chr4_0261_GPI_the luminal part of the protein is attached to a GPI anchor via a phosphoethanolaminethe luminal part of the protein is attached to a GPI anchor via a phosphoethanolamine_GPIR_complex
   6-O-2-O-((2-aminoethyl)phosphoryl)-alpha-D-mannosyl-(1-2)-{alpha-D-mannosyl-2-O-((2-aminoethyl)phosphoryl)-(1-2)-alpha-D-mannosyl-(1-6)-2-O-((2-aminoethyl)phosphoryl)-alpha-D-mannosyl-(1-4)-alpha-D-glucosaminyl}-O-acyl-1-phosphatidyl-1D-myo-inositol + PAS_chr4_0261 => H2O + PAS_chr4_0261_GPI_G1  (endoplasmic reticulum)

3441. PAS_chr4_0261_GPI_removes the acyl chain from the inositol_Bst1p
   PAS_chr4_0261_GPI_G1 => hdca + PAS_chr4_0261_GPI_G2  (endoplasmic reticulum)

3442. PAS_chr4_0261_GPI_removal of the unsaturated acyl chain at the sn-2 position of diacylglycerol to form lyso-GPI_Per1p
   H2O + PAS_chr4_0261_GPI_G2 => ocdcea + PAS_chr4_0261_GPI_G3  (endoplasmic reticulum)

3443. PAS_chr4_0261_GPI_C26 saturated acyl chain is transferred to the sn-2 position_Gup1p
   Hexacosanoyl-CoA + PAS_chr4_0261_GPI_G3 => H+ + CoA + PAS_chr4_0261_GPI_G4  (endoplasmic reticulum)

3444. PAS_chr4_0261_GPI_the lipid moiety is further changed to ceramide consisting of PHS with a hydroxy-C26 fatty acid_Cwh43p_Las21p_Mcd4p_complex
   Ceramide 3 Phytosphingosinen C260OH C44H89NO5 + PAS_chr4_0261_GPI_G4 => 1,2-Diacylglycerol, yeast-specific + PAS_chr4_0261_GPI_G5  (endoplasmic reticulum)

3445. PAS_chr4_0261_GPI_removes a PEtN on the second mannose_Ted1p
   H2O + PAS_chr4_0261_GPI_G5 => ethamp + PAS_chr4_0261_GPI_G6  (endoplasmic reticulum)

3446. dummyER_DSB_GPI_the luminal part of the protein is attached to a GPI anchor via a phosphoethanolaminethe luminal part of the protein is attached to a GPI anchor via a phosphoethanolamine_GPIR_complex
   0.00866663 6-O-2-O-((2-aminoethyl)phosphoryl)-alpha-D-mannosyl-(1-2)-{alpha-D-mannosyl-2-O-((2-aminoethyl)phosphoryl)-(1-2)-alpha-D-mannosyl-(1-6)-2-O-((2-aminoethyl)phosphoryl)-alpha-D-mannosyl-(1-4)-alpha-D-glucosaminyl}-O-acyl-1-phosphatidyl-1D-myo-inositol + dummyER_DSB => 0.00866663 H2O + dummyER_DSB_GPI_G1  (endoplasmic reticulum)

3447. dummyER_DSB_GPI_removes the acyl chain from the inositol_Bst1p
   dummyER_DSB_GPI_G1 => 0.00866663 hdca + dummyER_DSB_GPI_G2  (endoplasmic reticulum)

3448. dummyER_DSB_GPI_removal of the unsaturated acyl chain at the sn-2 position of diacylglycerol to form lyso-GPI_Per1p
   0.00866663 H2O + dummyER_DSB_GPI_G2 => 0.00866663 ocdcea + dummyER_DSB_GPI_G3  (endoplasmic reticulum)

3449. dummyER_DSB_GPI_C26 saturated acyl chain is transferred to the sn-2 position_Gup1p
   0.00866663 Hexacosanoyl-CoA + dummyER_DSB_GPI_G3 => 0.00866663 H+ + 0.00866663 CoA + dummyER_DSB_GPI_G4  (endoplasmic reticulum)

3450. dummyER_DSB_GPI_the lipid moiety is further changed to ceramide consisting of PHS with a hydroxy-C26 fatty acid_Cwh43p_Las21p_Mcd4p_complex
   0.00866663 Ceramide 3 Phytosphingosinen C260OH C44H89NO5 + dummyER_DSB_GPI_G4 => 0.00866663 1,2-Diacylglycerol, yeast-specific + dummyER_DSB_GPI_G5  (endoplasmic reticulum)

3451. dummyER_DSB_GPI_removes a PEtN on the second mannose_Ted1p
   0.00866663 H2O + dummyER_DSB_GPI_G5 => 0.00866663 ethamp + dummyER_DSB_GPI_G6  (endoplasmic reticulum)

3452. PAS_chr1-1_0459_GPI_removes a PEtN on the second mannose_Ted1p
   H2O + PAS_chr1-1_0459_GPI_G5 => ethamp + PAS_chr1-1_0459_GPI_G6  (endoplasmic reticulum)

3453. Ceramide-1 synthase (24C), endoplasmic reticular
   Sphinganine + Tetracosanoyl-CoA => H+ + CoA + Ceramide-1 (Sphinganine:n-C24:0)  (endoplasmic reticulum)
   Genes: PAS_chr1-1_0358

3454. alkaline ceramidase (ceramide-1), endoplasmic reticulum
   H+ + CoA + Ceramide-1 (Sphinganine:n-C24:0) => Sphinganine + Tetracosanoyl-CoA  (endoplasmic reticulum)
   Genes: PAS_chr2-2_0252

3455. Ceramide-1 synthase (24C), endoplasmic reticular
   Sphinganine + Tetracosanoyl-CoA => H+ + CoA + Ceramide-1 (Sphinganine:n-C24:0)  (endoplasmic reticulum)
   Genes: PAS_chr2-2_0252

3456. 2-deoxyglucose-6-phosphatase
   H2O + 2-Deoxy-D-glucose 6-phosphate => Phosphate + 2-Deoxy-D-glucose  (cytoplasm)
   Genes: PAS_chr2-1_0016

3457. Thioredoxin, nuclear, irreversible
   Reduced thioredoxin + H2O2 => 2 H2O + Oxidized thioredoxin  (nucleus)
   Genes: PAS_chr4_0284

3458. Thioredoxin, nuclear, irreversible
   Reduced thioredoxin + H2O2 => 2 H2O + Oxidized thioredoxin  (nucleus)
   Genes: PAS_chr1-1_0155

3459. 5-Hydroxyindoleacetaldehyde:NAD+ oxidoreductase
   H2O + NAD+ + 5-Hydroxyindoleacetaldehyde => 2 H+ + NADH + 5-Hydroxyindoleacetate  (cytoplasm)
   Genes: PAS_chr1-4_0064

3460. acetyl-CoA C-acetyltransferase, mitochondrial
   CoA + 2-Methylacetoacetyl-CoA => Acetyl-CoA + Propanoyl-CoA  (mitochondrion)
   Genes: PAS_chr1-4_0304

3461. acetylornithine deacetylase
   H2O + N-Acetylornithine => Acetate + Ornithine  (cytoplasm)
   Genes: PAS_chr1-1_0129 Closed in the default model.

3462. acyl-carrier protein synthase
   CoA + Apo-[acyl-carrier-protein] => H+ + Adenosine 3',5'-bisphosphate + acyl carrier protein  (cytoplasm)
   Genes: PAS_chr1-3_0190

3463. ADPribose diphosphatase
   H2O + ADP-ribose => 2 H+ + AMP + alpha-D-Ribose 5-phosphate  (cytoplasm)
   Genes: PAS_chr2-1_0760

3464. alkaline phosphatase
   H2O + Dihydroxyacetone phosphate => Phosphate + Dihydroxyacetone  (vacuole)
   Genes: PAS_chr2-2_0084

3465. cysteine synthase
   O-Acetyl-L-serine + Hydrogen sulfide => H+ + Acetate + L-Cysteine  (mitochondrion)
   Genes: PAS_chr2-1_0862

3466. Cysteinyl-tRNA synthetase
   ATP + L-Cysteine + tRNA(Cys) => Diphosphate + AMP + L-Cysteinyl-tRNA(Cys)  (mitochondrion)

3467. cysteine synthase
   L-Cysteine + [Enzyme]-cysteine => L-Alanine + [Enzyme]-S-sulfanylcysteine  (mitochondrion)
   Genes: PAS_chr3_0037

3468. D-Alanine Oxidase
   Oxygen + H2O + D-Alanine => H2O2 + Ammonium + Pyruvate  (peroxisome)
   Genes: PAS_chr3_0406

3469. diaminohydroxyphosphoribosylaminopryrimidine deaminase (25drapp)
   H2O + H+ + 2,5-Diamino-6-(5'-phosphoribosylamino)-4-pyrimidineone => Ammonium + 5-Amino-6-(5'-phosphoribosylamino)uracil  (cytoplasm)
   Genes: PAS_chr1-3_0239

3470. fatty-acid--CoA ligase (octadecatrienoate)
   ATP + CoA + (9Z,12Z,15Z)-Octadecatrienoic acid => Diphosphate + AMP + (9Z,12Z,15Z)-Octadecatrienoyl-CoA  (cytoplasm)
   Genes: PAS_chr2-1_0785

3471. fatty-acid--CoA ligase (octadecatrienoate)
   ATP + CoA + (9Z,12Z,15Z)-Octadecatrienoic acid => Diphosphate + AMP + (9Z,12Z,15Z)-Octadecatrienoyl-CoA  (cytoplasm)
   Genes: PAS_chr4_0352

3472. fatty-acid--CoA ligase (octadecatrienoate)
   ATP + CoA + (9Z,12Z,15Z)-Octadecatrienoic acid => Diphosphate + AMP + (9Z,12Z,15Z)-Octadecatrienoyl-CoA  (cytoplasm)
   Genes: PAS_chr1-4_0080

3473. L-ascorbate:oxygen oxidoreductase
   4 H+ + Oxygen + 4 Fe2+ => 2 H2O + 4 Fe3+  (cytoplasm)
   Genes: PAS_chr2-1_0787

3474. glutamyl-tRNA(Gln) amidotransferase
   H2O + ATP + L-Glutamine + L-Glutamyl-tRNA(Gln) => H+ + Phosphate + ADP + L-Glutamate + L-Glutaminyl-tRNA(Gln)  (mitochondrion)
   Genes: PAS_chr4_0705

3475. gluconokinase
   ATP + D-gluconate => H+ + ADP + 6-Phospho-D-gluconate  (cytoplasm)
   Genes: PAS_chr1-4_0669

3476. guanylate cyclase
   GTP => Diphosphate + 3',5'-Cyclic GMP  (cytoplasm)
   Genes: PAS_chr4_0356

3477. 3',5'-cyclic-nucleotide phosphodiesterase
   H2O + 3',5'-Cyclic GMP => H+ + GMP  (cytoplasm)
   Genes: PAS_FragB_0008

3478. Leukotriene A-4 hydrolase
   H2O + Leukotriene A4 => Leukotriene B4  (cytoplasm)
   Genes: PAS_chr2-1_0487

3479. Methylamine oxidase
   H2O + Oxygen + Methylamine => Ammonium + H2O2 + Formaldehyde  (cytoplasm)
   Genes: PAS_chr2-1_0307

3480. Methylamine oxidase
   H2O + Oxygen + Methylamine => Ammonium + H2O2 + Formaldehyde  (cytoplasm)
   Genes: PAS_chr4_0621

3481. Methylamine oxidase
   H2O + Oxygen + Methylamine => Ammonium + H2O2 + Formaldehyde  (cytoplasm)
   Genes: PAS_chr1-4_0441

3482. (S)-Methylmalonate semialdehyde:NAD+ oxidoreductase (CoA-propanoylating)
   NAD+ + CoA + (S)-Methylmalonate semialdehyde => CO2 + NADH + Propanoyl-CoA  (mitochondrion)
   Genes: PAS_chr4_0470

3483. NAD diphosphatase
   H2O + NAD+ => 2 H+ + AMP + Nicotinamide D-ribonucleotide  (cytoplasm)
   Genes: PAS_chr1-1_0395

3484. ATPase
   H2O + ATP => H+ + Phosphate + ADP  (cytoplasm)
   Genes: PAS_chr3_0342

3485. ATPase
   H2O + ATP => H+ + Phosphate + ADP  (cytoplasm)
   Genes: PAS_chr1-3_0195

3486. ATPase
   H2O + ATP => H+ + Phosphate + ADP  (cytoplasm)
   Genes: PAS_chr1-1_0002

3487. ATPase
   H2O + ATP => H+ + Phosphate + ADP  (cytoplasm)
   Genes: PAS_chr1-1_0054

3488. ATPase
   H2O + ATP => H+ + Phosphate + ADP  (cytoplasm)
   Genes: PAS_chr1-1_0079

3489. ATPase
   H2O + ATP => H+ + Phosphate + ADP  (cytoplasm)
   Genes: PAS_chr1-1_0114

3490. ATPase
   H2O + ATP => H+ + Phosphate + ADP  (cytoplasm)
   Genes: PAS_chr1-1_0117

3491. ATPase
   H2O + ATP => H+ + Phosphate + ADP  (cytoplasm)
   Genes: PAS_chr1-1_0299

3492. ATPase
   H2O + ATP => H+ + Phosphate + ADP  (cytoplasm)
   Genes: PAS_chr1-1_0428

3493. ATPase
   H2O + ATP => H+ + Phosphate + ADP  (cytoplasm)
   Genes: PAS_chr1-4_0233

3494. ATPase
   H2O + ATP => H+ + Phosphate + ADP  (cytoplasm)
   Genes: PAS_chr1-4_0519

3495. ATPase
   H2O + ATP => H+ + Phosphate + ADP  (cytoplasm)
   Genes: PAS_chr2-1_0011

3496. ATPase
   H2O + ATP => H+ + Phosphate + ADP  (cytoplasm)
   Genes: PAS_chr2-1_0807

3497. ATPase
   H2O + ATP => H+ + Phosphate + ADP  (cytoplasm)
   Genes: PAS_chr2-1_0057

3498. ATPase
   H2O + ATP => H+ + Phosphate + ADP  (cytoplasm)
   Genes: PAS_chr2-1_0813

3499. ATPase
   H2O + ATP => H+ + Phosphate + ADP  (cytoplasm)
   Genes: PAS_chr2-1_0710

3500. ATPase
   H2O + ATP => H+ + Phosphate + ADP  (cytoplasm)
   Genes: PAS_chr2-1_0756

3501. ATPase
   H2O + ATP => H+ + Phosphate + ADP  (cytoplasm)
   Genes: PAS_chr3_0342

3502. ATPase
   H2O + ATP => H+ + Phosphate + ADP  (cytoplasm)
   Genes: PAS_chr3_0731

3503. ATPase
   H2O + ATP => H+ + Phosphate + ADP  (cytoplasm)
   Genes: PAS_chr3_0881

3504. ATPase
   H2O + ATP => H+ + Phosphate + ADP  (cytoplasm)
   Genes: PAS_chr3_0918

3505. ATPase
   H2O + ATP => H+ + Phosphate + ADP  (cytoplasm)
   Genes: PAS_chr3_1006

3506. ATPase
   H2O + ATP => H+ + Phosphate + ADP  (cytoplasm)
   Genes: PAS_chr3_1091

3507. ATPase
   H2O + ATP => H+ + Phosphate + ADP  (cytoplasm)
   Genes: PAS_chr4_0736 and PAS_chr4_0731 and PAS_chr4_0226 and PAS_chr4_0300 and PAS_chr4_0387

3508. ATPase
   H2O + ATP => H+ + Phosphate + ADP  (cytoplasm)
   Genes: PAS_chr4_0419 and PAS_chr4_0732

3509. ATPase
   ATP + H2O => ADP + Phosphate + H+  (endoplasmic reticulum)
   Genes: PAS_chr2-1_0140

3510. ATPase
   ATP + H2O => ADP + Phosphate + H+  (endoplasmic reticulum)
   Genes: PAS_chr3_0230

3511. ATPase
   ATP + H2O => ADP + Phosphate + H+  (endoplasmic reticulum)
   Genes: PAS_chr3_0368

3512. ATPase
   ATP + H2O => ADP + Phosphate + H+  (endoplasmic reticulum)
   Genes: PAS_FragD_0026